One subsystem of BC01_69 (blhansen/GEM_method_review), a genome-scale metabolic model of an organism or community that the file does not name: 28 reactions and 1 gene.
The model file names no subsystems; reactions are grouped by the subsystem or pathway that their identifiers have in BiGG, VMH, KEGG or MetaCyc, so a group may be only a fragment of its pathway.

reaction | equation | compartment | EC | gene rule | PMID
cholesterol precursor intracellular transport | cholesta-5,7-dien-3beta-ol [endoplasmic reticulum] ⇌ cholesta-5,7-dien-3beta-ol [cytoplasm] | several | - | - | -
intracellular transport | arachidonate [cytoplasm] ⇌ arachidonate [endoplasmic reticulum] | several | - | - | -
AMP/ATP transporter, endoplasmic reticulum | AMP(2-) [endoplasmic reticulum] + ATP(4-) [cytoplasm] ⇌ AMP(2-) [cytoplasm] + ATP(4-) [endoplasmic reticulum] | several | - | - | -
ceramide transport protein | N-acylsphingosine [cytoplasm] ⇌ N-acylsphingosine [endoplasmic reticulum] | several | - | HGNC:2205 | -
ceramide transport protein | D-glucosyl-N-acylsphingosine [cytoplasm] ⇌ D-glucosyl-N-acylsphingosine [endoplasmic reticulum] | several | - | HGNC:2205 | -
CO2 endoplasmic reticular transport via diffusion | CO2 [cytoplasm] ⇌ CO2 [endoplasmic reticulum] | several | - | - | -
COA transporter, endoplasmic reticulum | coenzyme A(4-) [cytoplasm] ⇌ coenzyme A(4-) [endoplasmic reticulum] | several | - | - | -
FADH2 transporter, endoplasmic reticulum | FADH2(2-) [cytoplasm] → FADH2(2-) [endoplasmic reticulum] | several | - | - | -
FAD transporter, endoplasmic reticulum | FAD [endoplasmic reticulum] → FAD [cytoplasm] | several | - | - | -
FOR transporter, endoplasmic reticulum | formate [cytoplasm] ⇌ formate [endoplasmic reticulum] | several | - | - | -
glucose transport, endoplasmic reticulum | D-glucopyranose [cytoplasm] ⇌ D-glucopyranose [endoplasmic reticulum] | several | - | - | -
H2O endoplasmic reticulum transport | H2O [cytoplasm] ⇌ H2O [endoplasmic reticulum] | several | - | - | -
H transporter, endoplasmic reticulum | H+ [cytoplasm] ⇌ H+ [endoplasmic reticulum] | several | - | - | -
NADPH transporter, endoplasmic reticulum | NADPH(4-) [cytoplasm] → NADPH(4-) [endoplasmic reticulum] | several | - | - | -
NADP transporter, endoplasmic reticulum | NADP(3-) [endoplasmic reticulum] → NADP(3-) [cytoplasm] | several | - | - | -
O2  transport, endoplasmic reticulum | dioxygen [cytoplasm] ⇌ dioxygen [endoplasmic reticulum] | several | - | - | -
phosphatidylcholine scramblase | phosphatidylcholine [cytoplasm] ⇌ phosphatidylcholine [endoplasmic reticulum] | several | - | - | -
phosphatidylethanolamine scramblase | phosphatidylethanolamine [cytoplasm] ⇌ phosphatidylethanolamine [endoplasmic reticulum] | several | - | - | -
Diphosphate transporter, endoplasmic reticulum | diphosphate(3-) [cytoplasm] ⇌ diphosphate(3-) [endoplasmic reticulum] | several | - | - | -
Utilized transport | phosphate [endoplasmic reticulum] + diphosphate(3-) [cytoplasm] ⇌ phosphate [cytoplasm] + diphosphate(3-) [endoplasmic reticulum] | several | - | - | -
retinoyl glucuronide efflux (13-cis) | 1-O-all-trans-retinoyl-beta-glucuronic acid [cytoplasm] → 1-O-all-trans-retinoyl-beta-glucuronic acid [extracellular space] | several | - | - | -
sphinganine intracellular transport | sphinganine(1+) [endoplasmic reticulum] ⇌ sphinganine(1+) [cytoplasm] | several | - | - | -
UDP-Glc endoplasmic reticulum transport via CMP antiport | UDP-D-glucose(2-) [cytoplasm] + UMP(2-) [endoplasmic reticulum] ⇌ UDP-D-glucose(2-) [endoplasmic reticulum] + UMP(2-) [cytoplasm] | several | - | - | -
Transport reaction | palmitate [lysosome] → palmitate [endoplasmic reticulum] | several | - | - | -
Transport reaction | linoleoyl-CoA [cytoplasm] ⇌ linoleoyl-CoA [endoplasmic reticulum] | several | - | - | -
Utilized transport | gamma-linolenoyl-CoA(4-) [cytoplasm] ⇌ gamma-linolenoyl-CoA(4-) [endoplasmic reticulum] | several | - | - | -
transport of cholesterol into the cytosol | cholesterol [endoplasmic reticulum] ⇌ cholesterol [cytoplasm] | several | - | - | -
transport of Farnesyl diphosphate into the endoplasmic reticulum | 2-trans,6-trans-farnesyl diphosphate(3-) [cytoplasm] ⇌ 2-trans,6-trans-farnesyl diphosphate(3-) [endoplasmic reticulum] | several | - | - | -

Subsystem: Transport, Endoplasmic Reticular